1124 (emmaatlls/git_repository_emma): Nucleotides and nucleic acids
Organism: an organism or community that the file does not name
5 reactions and 6 genes.
The model file names no subsystems; reactions are grouped by the subsystem or pathway that their identifiers have in BiGG, VMH, KEGG or MetaCyc, so a group may be only a fragment of its pathway.

- Guanosine 3 phosphate + H2O <=> Guanosine + Phosphate in the cytosol. 3  nucleotidase  guanosine 3  phosphate (EC 3.1.3.6), encoded by NDLJNA_00330.
- ATP + Deoxycytidine => ADP + DCMP + H+ in the cytosol. Deoxycytidine kinase (EC 2.7.1.145, 2.7.1.213, 2.7.1.74), encoded by NDLJNA_01795 or NDLJNA_03277.
- ATP + Deoxyinosine => ADP + DIMP C10H12N4O7P + H+ in the cytosol. Deoxyinosine kinase, encoded by NDLJNA_01552.
- ATP + 2-(Formamido)-N1-(5-phospho-D-ribosyl)acetamidine => ADP + 5-amino-1-(5-phospho-D-ribosyl)imidazole + H+ + Phosphate in the cytosol. Phosphoribosylaminoimidazole synthetase (EC 6.3.3.1), encoded by NDLJNA_00857.
- 2 H2O + O2 + Urate => Allantoin + CO2 + Hydrogen peroxide in the cytosol. Uricase (EC 1.7.3.3), encoded by NDLJNA_04098.

Genes: NDLJNA_00330, NDLJNA_01795, NDLJNA_03277, NDLJNA_01552, NDLJNA_00857, NDLJNA_04098